Lactobacillus fermentum strain LfQi6 (Tjmoutinho/Lactobacillus): Vitamin B6 metabolism
Organism: Limosilactobacillus fermentum
7 reactions and 6 genes.
The model file names no subsystems; reactions are grouped by the subsystem or pathway that their identifiers have in BiGG, VMH, KEGG or MetaCyc, so a group may be only a fragment of its pathway.

1. D-erythrose 4-phosphate:NAD+ oxidoreductase, EC 1.2.1.72
   H2O + NAD + D-Erythrose4-phosphate -> NADH + 2 H+ + 4-Phosphoerythronate  (cytosol)
   Genes: 1613__SBML_DOT SBML_DOT__peg_._1354

2. ATP:pyridoxal 5'-phosphotransferase, EC 2.7.1.35
   ATP + Pyridoxal <-> ADP + Pyridoxal phosphate + H+  (cytosol)
   Genes: 1613__SBML_DOT SBML_DOT__peg_._1061 or 1613__SBML_DOT SBML_DOT__peg_._1669

3. O-Phospho-4-hydroxy-L-threonine phospho-lyase (adding water), EC 4.2.3.1
   H2O + 4-(Phosphonooxy)-threonine -> Phosphate + 4-Hydroxy-L-threonine  (cytosol)
   Genes: 1613__SBML_DOT SBML_DOT__peg_._1671

4. ATP:pyridoxine 5'-phosphotransferase, EC 2.7.1.-, 2.7.1.35
   ATP + Pyridoxol <-> ADP + H+ + Pyridoxine phosphate  (cytosol)
   Genes: 1613__SBML_DOT SBML_DOT__peg_._1061 or 1613__SBML_DOT SBML_DOT__peg_._1669

5. ATP:pyridoxal 5'-phosphotransferase, EC 2.7.1.35
   ATP + PM <-> ADP + H+ + Pyridoxamine phosphate  (cytosol)
   Genes: 1613__SBML_DOT SBML_DOT__peg_._1061 or 1613__SBML_DOT SBML_DOT__peg_._1669

6. O-Phospho-4-hydroxy-L-threonine:2-oxoglutarate aminotransferase, EC 2.6.1.52
   2-Oxoglutarate + 4-(Phosphonooxy)-threonine <-> L-Glutamate + 2-Oxo-3-hydroxy-4-phosphobutanoate  (cytosol)
   Genes: 1613__SBML_DOT SBML_DOT__peg_._1272

7. Pyridoxal 5-phosphate synthase
   L-Glutamine + Glyceraldehyde3-phosphate + D-Ribulose5-phosphate -> 3 H2O + Phosphate + Pyridoxal phosphate + L-Glutamate + H+  (cytosol)